Pathway: Lysine biosynthesis - Methanoculleus bourgensis MS2
KEGG pathway mbg00300
Organism: Methanoculleus bourgensis MS2 (Prokaryotes > Archaea > Methanobacteriota > Methanoculleus)
The steps and any description are KEGG's general ones. This genome's genes are matched to them by orthology.
Class: Metabolism > Amino acid metabolism

Lysine biosynthesis, DAP aminotransferase pathway, aspartate => lysine (module M00527, complete in this genome)
Step 1: L-Aspartate => 4-Phospho-L-aspartate. ATP + L-Aspartate <=> ADP + 4-Phospho-L-aspartate (R00480, EC 2.7.2.4). Catalysed by aspartate kinase: nadB (BN140_0104).
Step 2: 4-Phospho-L-aspartate => L-Aspartate 4-semialdehyde. L-Aspartate 4-semialdehyde + Orthophosphate + NADP+ <=> 4-Phospho-L-aspartate + NADPH + H+ (R02291, EC 1.2.1.11). Catalysed by aspartate-semialdehyde dehydrogenase: asd (BN140_1145).
Step 3: L-Aspartate 4-semialdehyde => (2S,4S)-4-Hydroxy-2,3,4,5-tetrahydrodipicolinate. L-Aspartate 4-semialdehyde + Pyruvate <=> (2S,4S)-4-Hydroxy-2,3,4,5-tetrahydrodipicolinate + H2O (R10147, EC 4.3.3.7). Catalysed by 4-hydroxy-tetrahydrodipicolinate synthase: dapA (BN140_1148).
Step 4: (2S,4S)-4-Hydroxy-2,3,4,5-tetrahydrodipicolinate => 2,3,4,5-Tetrahydrodipicolinate. 2,3,4,5-Tetrahydrodipicolinate + NAD+ + H2O <=> (2S,4S)-4-Hydroxy-2,3,4,5-tetrahydrodipicolinate + NADH + H+ (R04198, EC 1.17.1.8). Catalysed by 4-hydroxy-tetrahydrodipicolinate reductase: dapB (BN140_1147). Alternatively: 2,3,4,5-Tetrahydrodipicolinate + NADP+ + H2O <=> (2S,4S)-4-Hydroxy-2,3,4,5-tetrahydrodipicolinate + NADPH + H+ (R04199, EC 1.17.1.8). Catalysed by 4-hydroxy-tetrahydrodipicolinate reductase: dapB.
Step 5: 2,3,4,5-Tetrahydrodipicolinate <=> LL-2,6-Diaminoheptanedioate. LL-2,6-Diaminoheptanedioate + 2-Oxoglutarate <=> 2,3,4,5-Tetrahydrodipicolinate + L-Glutamate + H2O (R07613, EC 2.6.1.83). Catalysed by LL-diaminopimelate aminotransferase: BN140_0472.
Step 6: LL-2,6-Diaminoheptanedioate <=> meso-2,6-Diaminoheptanedioate (R02735, EC 5.1.1.7). Catalysed by diaminopimelate epimerase: dapF (BN140_1364).
Step 7: meso-2,6-Diaminoheptanedioate => L-Lysine. meso-2,6-Diaminoheptanedioate <=> L-Lysine + CO2 (R00451, EC 4.1.1.20). Catalysed by diaminopimelate decarboxylase: lysA (BN140_0471).

Lysine biosynthesis, succinyl-DAP pathway, aspartate => lysine (module M00016, partly present)
Step 1: L-Aspartate => 4-Phospho-L-aspartate. Reaction R00480 (nadB), as in step 1 of module M00527.
Step 2: 4-Phospho-L-aspartate => L-Aspartate 4-semialdehyde. Reaction R02291 (asd), as in step 2 of module M00527.
Step 3: L-Aspartate 4-semialdehyde => (2S,4S)-4-Hydroxy-2,3,4,5-tetrahydrodipicolinate. Reaction R10147 (dapA), as in step 3 of module M00527.
Step 4: (2S,4S)-4-Hydroxy-2,3,4,5-tetrahydrodipicolinate => 2,3,4,5-Tetrahydrodipicolinate. Reaction R04198 (dapB), as in step 4 of module M00527. Alternatively: Reaction R04199 (dapB), as in step 4 of module M00527.
Step 5: 2,3,4,5-Tetrahydrodipicolinate => N-Succinyl-2-L-amino-6-oxoheptanedioate. Reaction R04365. No gene is listed for this step.
Step 6: N-Succinyl-2-L-amino-6-oxoheptanedioate <=> N-Succinyl-LL-2,6-diaminoheptanedioate. N-Succinyl-LL-2,6-diaminoheptanedioate + 2-Oxoglutarate <=> N-Succinyl-2-L-amino-6-oxoheptanedioate + L-Glutamate (R04475, EC 2.6.1.17). Catalysed by acetylornithine/N-succinyldiaminopimelate aminotransferase: argD (BN140_0484).
Step 7: N-Succinyl-LL-2,6-diaminoheptanedioate => LL-2,6-Diaminoheptanedioate. N-Succinyl-LL-2,6-diaminoheptanedioate + H2O <=> Succinate + LL-2,6-Diaminoheptanedioate (R02734, EC 3.5.1.18). Catalysed by succinyl-diaminopimelate desuccinylase: argE (BN140_1158).
Step 8: LL-2,6-Diaminoheptanedioate <=> meso-2,6-Diaminoheptanedioate. Reaction R02735 (dapF), as in step 6 of module M00527.
Step 9: meso-2,6-Diaminoheptanedioate => L-Lysine. Reaction R00451 (lysA), as in step 7 of module M00527.

Further reactions
- 2-Oxoglutarate + Acetyl-CoA => (R)-2-Hydroxybutane-1,2,4-tricarboxylate. Acetyl-CoA + H2O + 2-Oxoglutarate <=> (R)-2-Hydroxybutane-1,2,4-tricarboxylate + CoA (R00271, EC 2.3.3.14). Catalysed by methanogen homocitrate synthase: aksA (BN140_1718).
- (R)-2-Hydroxybutane-1,2,4-tricarboxylate <=> (Z)-But-1-ene-1,2,4-tricarboxylate. (R)-2-Hydroxybutane-1,2,4-tricarboxylate <=> (Z)-But-1-ene-1,2,4-tricarboxylate + H2O (R03444, EC 4.2.1.114). Catalysed by methanogen homoaconitase large subunit: leuC3 (BN140_1717); methanogen homoaconitase small subunit: leuD3 (BN140_1716).
- (Z)-But-1-ene-1,2,4-tricarboxylate <=> Homoisocitrate. Homoisocitrate <=> (Z)-But-1-ene-1,2,4-tricarboxylate + H2O (R04371, EC 4.2.1.114). Catalysed by methanogen homoaconitase large subunit: leuC3; methanogen homoaconitase small subunit: leuD3.
- Homoisocitrate <=> 2-Oxoadipate. Homoisocitrate + NAD+ <=> 2-Oxoadipate + CO2 + NADH + H+ (R01934, EC 1.1.1.87). Catalysed by methanogen homoisocitrate dehydrogenase: leuB3 (BN140_3039).
- 2-Oxoadipate <=> L-2-Aminoadipate. L-2-Aminoadipate + 2-Oxoglutarate <=> 2-Oxoadipate + L-Glutamate (R01939, EC 2.6.1.39). Catalysed by 2-aminoadipate transaminase: BN140_0917.
- L-Homoserine <=> L-Aspartate 4-semialdehyde. L-Homoserine + NAD+ <=> L-Aspartate 4-semialdehyde + NADH + H+ (R01773, EC 1.1.1.3). Catalysed by homoserine dehydrogenase: BN140_1902.
- L-Homoserine <=> L-Aspartate 4-semialdehyde. L-Homoserine + NADP+ <=> L-Aspartate 4-semialdehyde + NADPH + H+ (R01775, EC 1.1.1.3). Catalysed by homoserine dehydrogenase: BN140_1902.

Modules complete in this genome
- Lysine biosynthesis, DAP aminotransferase pathway, aspartate => lysine (M00527)
- 2-Oxocarboxylic acid chain extension, 2-oxoglutarate => 2-oxoadipate => 2-oxopimelate => 2-oxosuberate (M00608)
